# Taurine and hypotaurine metabolism - Synechococcus sp. PCC 6312
KEGG pathway syne00430
Organism: Synechococcus sp. PCC 6312 (Prokaryotes > Bacteria > Cyanobacteriota > Synechococcus)
The steps and any description are KEGG's general ones. This genome's genes are matched to them by orthology.
Class: Metabolism > Metabolism of other amino acids

Reactions:
  Acetyl phosphate <=> Acetate. ATP + Acetate <=> ADP + Acetyl phosphate (R00315, EC 2.7.2.1). Catalysed by acetate kinase: Syn6312_2616.
  L-Alanine <=> Pyruvate. L-Alanine + NAD+ + H2O <=> Pyruvate + Ammonia + NADH + H+ (R00396, EC 1.4.1.1). Catalysed by alanine dehydrogenase: Syn6312_2411.
